model_ppu5 (SystemsBioinformatics/pub-data): Nicotinate and nicotinamide metabolism
Organism: Pseudomonas putida KT2440
16 reactions and 14 genes.

reaction | equation | compartment | EC | gene rule | PMID
R11049 (5-(N-Methyl-4,5-dihydro-1H-pyrrol-2-yl)pyridin-2-ol+H2O<=>6-Hydroxypseudooxynicotine) | H2O + 5-(N-Methyl-4,5-dihydro-1H-pyrrol-2-yl)pyridin-2-ol ⇌ 6-Hydroxypseudooxynicotine | C 00001 | - | - | -
R07947 (2,6-Dihydroxypseudooxynicotine<=>2,6-Dihydroxy-N-methylmyosmine+H2O) | 2,6-Dihydroxypseudooxynicotine ⇌ 2,6-Dihydroxy-N-methylmyosmine + H2O | C 00001 | - | - | -
R07948 (22,3,6-Trihydroxypyridine+2Oxygen<=>Bluepigment+2Hydrogenperoxide) | 2 Oxygen + 2 2,3,6-Trihydroxypyridine ⇌ 2 Hydrogen peroxide + Blue pigment | C 00001 | - | - | -
R07984 (6-Oxo-1,4,5,6-tetrahydronicotinate+2H2O<=>2-Formylglutarate+Ammonia) | 6-Oxo-1,4,5,6-tetrahydronicotinate + 2 H2O ⇌ 2-Formylglutarate + Ammonia | C 00001 | - | PP_3194 | -
R07985 (2-Formylglutarate+NADH+H+<=>(S)-2-(Hydroxymethyl)glutarate+NAD+) | 2-Formylglutarate + NADH + H+ ⇌ (S)-2-(Hydroxymethyl)glutarate + NAD+ | C 00001 | - | PP_2798 | -
R00714 (Succinatesemialdehyde+NADP++H2O<=>Succinate+NADPH+H+) | Succinate semialdehyde + H2O + NADP+ ⇌ Succinate + H+ + NADPH | C 00001 | - | PP_3151 or PP_4422 | -
R00713 (Succinatesemialdehyde+NAD++H2O<=>Succinate+NADH+H+) | Succinate semialdehyde + NAD+ + H2O ⇌ Succinate + NADH + H+ | C 00001 | - | PP_3151 or PP_2488 | -
R01720 (Nicotinate+NADP++H2O<=>6-Hydroxynicotinate+NADPH+H+) | Nicotinate + H2O + NADP+ ⇌ 6-Hydroxynicotinate + H+ + NADPH | C 00001 | - | PP_4234 | -
R03004 (Deamino-NAD++H2O<=>AMP+NicotinateD-ribonucleotide) | Deamino-NAD+ + H2O ⇌ AMP + Nicotinate D-ribonucleotide | C 00001 | - | PP_1452 | -
R03348 (NicotinateD-ribonucleotide+Diphosphate+CO2<=>Quinolinate+5-Phospho-alpha-D-ribose1-diphosphate) | Nicotinate D-ribonucleotide + Diphosphate + CO2 ⇌ Quinolinate + 5-Phospho-alpha-D-ribose 1-diphosphate | C 00001 | - | PP_0787 | -
R03346 (NicotinateD-ribonucleotide+H2O<=>NicotinateD-ribonucleoside+Orthophosphate) | Nicotinate D-ribonucleotide + H2O ⇌ Nicotinate D-ribonucleoside + Orthophosphate | C 00001 | - | PP_0094 or PP_2531 or PP_0259 | -
R09125 (2,5-Dihydroxypyridine+Oxygen<=>N-Formylmaleamicacid) | Oxygen + 2,5-Dihydroxypyridine ⇌ N-Formylmaleamic acid | C 00001 | - | PP_1947 | -
R11176 (N-Methylmyosmine+H2O<=>Pseudooxynicotine) | N-Methylmyosmine + H2O ⇌ Pseudooxynicotine | C 00001 | - | - | -
R00112 (NADPH+NAD+<=>NADP++NADH) | NAD+ + NADPH ⇌ NADH + NADP+ | C 00001 | - | PP_5747 or PP_0156 | -
R00103 (NAD++H2O<=>AMP+NicotinamideD-ribonucleotide) | NAD+ + H2O ⇌ Nicotinamide D-ribonucleotide + AMP | C 00001 | - | PP_1452 | -
R02323 (NicotinamideD-ribonucleotide+H2O<=>Nicotinamide-beta-riboside+Orthophosphate) | Nicotinamide D-ribonucleotide + H2O ⇌ Nicotinamide-beta-riboside + Orthophosphate | C 00001 | - | PP_0094 or PP_2531 or PP_0259 | -